iSynCJ816 (knicos/GEM): Lipopolysaccharide biosynthesis
Organism: Synechocystis sp. PCC 6803
5 reactions and 5 genes.

reaction | equation | compartment | EC | gene rule | PMID
UDP-N-acetylglucosamine acyltransferase | (3R)-3-Hydroxytetradecanoyl-[acyl-carrier protein] + UDP-N-acetyl-alpha-D-glucosamine <-> Acyl-carrier protein + UDP-3-O-(3-hydroxytetradecanoyl)-N-acetylglucosamine | cytosol | 2.3.1.129 | sll0379 | -
UDP-3-O-acetylglucosamine deacetylase | H2O + UDP-3-O-(3-hydroxytetradecanoyl)-N-acetylglucosamine -> Acetate + UDP-3-O-(3-hydroxytetradecanoyl)-D-glucosamine | cytosol | 3.5.1.- | sll1508 | -
UDP-3-O-(3-hydroxymyristoyl)glucosamine acyltransferase | (3R)-3-Hydroxytetradecanoyl-[acyl-carrier protein] + UDP-3-O-(3-hydroxytetradecanoyl)-D-glucosamine -> Acyl-carrier protein + H+ + UDP-2,3-bis(3-hydroxytetradecanoyl)glucosamine | cytosol | 2.3.1.- | slr0776 | -
Lipid A disaccaride synthase | Lipid X + UDP-2,3-bis(3-hydroxytetradecanoyl)glucosamine -> H+ + Lipid A disaccharide + UDP | cytosol | 2.4.1.182 | slr0015 and slr1677 | -
UDP-sugar hydrolase | H2O + UDP-2,3-bis(3-hydroxytetradecanoyl)glucosamine -> Lipid X + 2 H+ + UMP | cytosol | 3.6.1.54 | - | -